One subsystem of Geobacillus thermoglucosidasius genome-scale model (biosustain/p-thermo), a genome-scale metabolic model of an organism or community that the file does not name: 3 reactions and 2 genes.

reaction | equation | compartment | EC | gene rule | PMID
ATP:L-glutamate 5-phosphotransferase | ATP + L-Glutamate + H+ -> ADP + L-Glutamyl | cytosol | 2.7.2.11 | RTMO01984 | -
L-glutamate-5-semialdehyde:NADP+ 5-oxidoreductase (phosphorylating) | NADPH + L-Glutamyl -> L-Glutamate 5-semialdehyde + NADP+ + Orthophosphate | cytosol | 1.2.1.41 | RTMO02636 | -
L-glutamate 5-semialdehyde dehydratase (spontaneous) | L-Glutamate 5-semialdehyde -> Water + H+ + (S)-1-Pyrroline-5-carboxylate | cytosol | - | - | -

Subsystem: 00332 - Carbapenem biosynthesis